Propanoate metabolism in Latilactobacillus sakei
Subsystem of Lactobacillus sakei strain RI-500 (Tjmoutinho/Lactobacillus), a genome-scale metabolic model of Latilactobacillus sakei. It holds 9 reactions and 11 genes.
The model file names no subsystems; reactions are grouped by the subsystem or pathway that their identifiers have in BiGG, VMH, KEGG or MetaCyc, so a group may be only a fragment of its pathway.

- Pyruvate + Malonyl-CoA <=> Acetyl-CoA + Oxaloacetate in the cytosol. Malonyl-CoA:pyruvate carboxytransferase (EC 2.1.3.1), encoded by 1599__SBML_DOTBSBML_DOT__peg_._821.
- Pyruvate + D-methylmalonyl-CoA <=> Oxaloacetate + Propionyl-CoA in the cytosol. (S)-2-Methyl-3-oxopropanoyl-CoA:pyruvate carboxyltransferase (EC 2.1.3.1), encoded by 1599__SBML_DOTBSBML_DOT__peg_._821.
- CoA + 2-Oxobutyrate <=> Formate + Propionyl-CoA in the cytosol. propanoyl-CoA:formate C-propanoyltransferase (EC 2.3.1.-, 2.3.1.54), encoded by 1599__SBML_DOTBSBML_DOT__peg_._799.
- Phosphate + Propionyl-CoA <=> CoA + Propionyl phosphate in the cytosol. propanoyl-CoA:phosphate propanoyltransferase (EC 2.3.1.-, 2.3.1.222, 2.3.1.8), encoded by 1599__SBML_DOTBSBML_DOT__peg_._1719.
- ATP + Propionate <=> ADP + Propionyl phosphate in the cytosol. ATP:propanoate phosphotransferase (EC 2.7.2.1, 2.7.2.15), encoded by 1599__SBML_DOTBSBML_DOT__peg_._1447 or 1599__SBML_DOTBSBML_DOT__peg_._1673 or 1599__SBML_DOTBSBML_DOT__peg_._964.
- Glycerone-phosphate => Phosphate + 2-Oxopropanal in the cytosol. glycerone-phosphate phosphate-lyase (methylglyoxal-forming) (EC 4.2.3.3), encoded by 1599__SBML_DOTBSBML_DOT__peg_._1844.
- H2O + D-methylmalonyl-CoA <=> CoA + H+ + Methylmalonate in the cytosol. (S)-Methylmalonyl-CoA hydrolase (EC 3.1.2.17), encoded by 1599__SBML_DOTBSBML_DOT__peg_._1146.
- NADH + H+ + Propanal <=> NAD + Optal in the cytosol. Propane-1,3-diol:NAD+ 1-oxidoreductase (EC 1.1.1.1, 1.1.1.202), encoded by 1599__SBML_DOTBSBML_DOT__peg_._22.
- NAD + 2-Hydroxybutyrate <=> NADH + H+ + 2-Oxobutyrate in the cytosol. 2-Hydroxybutyrate:NAD+ oxidoreductase (EC 1.1.1.27), encoded by 1599__SBML_DOTBSBML_DOT__peg_._166 or 1599__SBML_DOTBSBML_DOT__peg_._900.